One subsystem of AGORA2 Staphylococcus aureus M0565, a genome-scale metabolic model of Staphylococcus aureus M0565, version 2.01: 160 reactions and 22 genes.

1. 14-methyl-hexa-decanoyl-ACP[acyl-carrier-protein] transferase, EC 2.3.1.180
   14-methyl-hexa-decanoyl-ACP + CoA <-> acyl carrier protein + fa12coa,Anteiso-C17:0 CoA Anteisoheptadecanoyl-CoA  (cytosol)
   Genes: U1W_RS09680

2. 2-methylbutanoyl-CoA[acyl-carrier-protein] transferase, EC 2.3.1.180
   2-methylbutanoyl-CoA(4-) + acyl carrier protein <-> 2-methylbutanoyl-ACP,2-methylbutyryl-ACP + CoA  (cytosol)
   Genes: U1W_RS09680

3. 12-methyl-tetra-decanoyl-ACP[acyl-carrier-protein] transferase, EC 2.3.1.180
   12-methyl-tetra-decanoyl-ACP + CoA <-> acyl carrier protein + fa4coa,Anteiso-C15:0 CoA Anteisopentadecanoyl-CoA  (cytosol)
   Genes: U1W_RS09680

4. 2-methylpropionyl-CoA[acyl-carrier-protein] transferase, EC 2.3.1.180
   acyl carrier protein + isobutyryl-CoA(4-) <-> 2-methylpropionyl-ACP,isobutyryl-ACP + CoA  (cytosol)
   Genes: U1W_RS09680

5. 14-methyl-pentadecanoyl-ACP[acyl-carrier-protein] transferase, EC 2.3.1.180
   14-methyl-pentadecanoyl-ACP + CoA <-> acyl carrier protein + fa6coa,Iso-C16:0 CoA Isohexadecanoyl-CoA  (cytosol)
   Genes: U1W_RS09680

6. 15-methyl-hexa-decanoyl-ACP[acyl-carrier-protein] transferase, EC 2.3.1.180
   15-methyl-hexa-decanoyl-ACP + CoA <-> acyl carrier protein + fa11coa, Iso-C17:0 CoA Isoheptadecanoyl-CoA  (cytosol)
   Genes: U1W_RS09680

7. 13-methyl-tetra-decanoyl-ACP[acyl-carrier-protein] transferase, EC 2.3.1.180
   13-methyl-tetra-decanoyl-ACP + CoA <-> acyl carrier protein + fa3coa,Iso-C15:0 CoA Isopentadecanoyl-CoA  (cytosol)
   Genes: U1W_RS09680

8. 12-methyl-tridecanoyl-ACP[acyl-carrier-protein] transferase, EC 2.3.1.180
   12-methyl-tridecanoyl-ACP + CoA <-> acyl carrier protein + fa1coa,Iso-C14:0 CoA Isotetradecanoyl-CoA  (cytosol)
   Genes: U1W_RS09680

9. 3-methylbutanoyl-CoA[acyl-carrier-protein] transferase, EC 2.3.1.180
   acyl carrier protein + Isovaleryl-CoA <-> 3-methylbutanoyl-ACP,isovaleryl-ACP + CoA  (cytosol)
   Genes: U1W_RS09680

10. hexadecanoyl-ACP[acyl-carrier-protein] transferase, EC 2.3.1.180
   CoA + Palmitoyl-ACP (n-C16:0ACP) <-> acyl carrier protein + Palmitoyl-CoA (n-C16:0CoA)  (cytosol)
   Genes: U1W_RS09680

11. stearyl-ACP[acyl-carrier-protein] transferase, EC 2.3.1.180
   CoA + Octadecanoyl-ACP (n-C18:0ACP) <-> acyl carrier protein + Stearoyl-CoA (n-C18:0CoA)  (cytosol)
   Genes: U1W_RS09680

12. tetradecanoyl-ACP[acyl-carrier-protein] transferase, EC 2.3.1.180
   CoA + Myristoyl-ACP (n-C14:0ACP) <-> acyl carrier protein + Tetradecanoyl-CoA (n-C14:0CoA)  (cytosol)
   Genes: U1W_RS09680

13. myristoyl-1-acylglycerol-3-phosphate O-acyltransferase, EC 2.3.1.51
   1-tetradecanoyl-sn-glycerol 3-phosphate + Tetradecanoyl-CoA (n-C14:0CoA) -> CoA + 1,2-ditetradecanoyl-sn-glycerol 3-phosphate  (cytosol)
   Genes: U1W_RS12125

14. CDP-diacylglycerol synthetase (n-C14:0), EC 2.7.7.41
   CTP + H+ + 1,2-ditetradecanoyl-sn-glycerol 3-phosphate -> CDP-1,2-ditetradecanoylglycerol + Diphosphate  (cytosol)
   Genes: U1W_RS09840

15. Phosphatidylglycerol synthase (n-C14:0), EC 2.7.8.5
   CDP-1,2-ditetradecanoylglycerol + Glycerol 3-phosphate -> CMP + H+ + Phosphatidylglycerophosphate (ditetradecanoyl, n-C14:0)  (cytosol)
   Genes: U1W_RS09950

16. stearoyl-1-acylglycerol-3-phosphate O-acyltransferase, EC 2.3.1.51
   1-octadecanoyl-sn-glycerol 3-phosphate + Stearoyl-CoA (n-C18:0CoA) -> CoA + 1,2-dioctadecanoyl-sn-glycerol 3-phosphate  (cytosol)
   Genes: U1W_RS12125

17. CDP-diacylglycerol synthetase (n-C18:0), EC 2.7.7.41
   CTP + H+ + 1,2-dioctadecanoyl-sn-glycerol 3-phosphate -> CDP-1,2-dioctadecanoylglycerol + Diphosphate  (cytosol)
   Genes: U1W_RS09840

18. Phosphatidylglycerol synthase (n-C18:0), EC 2.7.8.5
   CDP-1,2-dioctadecanoylglycerol + Glycerol 3-phosphate -> CMP + H+ + Phosphatidylglycerophosphate (dioctadecanoyl, n-C18:0)  (cytosol)
   Genes: U1W_RS09950

19. phosphatidylglycerol phosphate phosphatase (n-C18:0), EC 3.1.3.27
   H2O + Phosphatidylglycerophosphate (dioctadecanoyl, n-C18:0) -> Phosphatidylglycerol (dioctadecanoyl, n-C18:0) + phosphate  (cytosol)

20. stearoyl-cardiolipin synthase, EC 2.7.8.-
   2 Phosphatidylglycerol (dioctadecanoyl, n-C18:0) <-> cardiolipin (tetraoctadecanoyl, n-C18:0) + Glycerol  (cytosol)
   Genes: U1W_RS10130 or U1W_RS14195

21. myristoyl-cardiolipin synthase, EC 2.7.8.-
   2 Phosphatidylglycerol (ditetradecanoyl, n-C14:0) <-> cardiolipin (tetratetradecanoyl, n-C14:0) + Glycerol  (cytosol)
   Genes: U1W_RS10130 or U1W_RS14195

22. palmitoyl-cardiolipin synthase, EC 2.7.8.-
   2 Phosphatidylglycerol (dihexadecanoyl, n-C16:0) <-> cardiolipin (tetrahexadecanoyl, n-C16:0) + Glycerol  (cytosol)
   Genes: U1W_RS10130 or U1W_RS14195

23. anteisopentadecanoyl-cardiolipin synthase, EC 2.7.8.-
   2 Phosphatidylglycerol (12-methyl-tetradecanoyl, anteiso-C15) <-> cardiolipin (12-methyl-tetradecanoyl, anteiso-C15) + Glycerol  (cytosol)
   Genes: U1W_RS10130 or U1W_RS14195

24. anteisoheptadecanoyl-cardiolipin synthase, EC 2.7.8.-
   2 Phosphatidylglycerol (14-methyl-hexadecanoyl, anteiso-C17) <-> cardiolipin (14-methyl-hexadecanoyl, anteiso-C17) + Glycerol  (cytosol)
   Genes: U1W_RS10130 or U1W_RS14195

25. isotetradecanoyl-cardiolipin synthase, EC 2.7.8.-
   2 Phosphatidylglycerol (12-methyltridecanoyl, iso-C14) <-> cardiolipin (12-methyl-tridecanoyl, iso-C14) + Glycerol  (cytosol)
   Genes: U1W_RS10130 or U1W_RS14195

26. isopentadecanoyl-cardiolipin synthase, EC 2.7.8.-
   2 Phosphatidylglycerol (13-methyltetradecanoyl, iso-C15) <-> cardiolipin (13-methyl-tetradecanoyl, iso-C15) + Glycerol  (cytosol)
   Genes: U1W_RS10130 or U1W_RS14195

27. isohexadecanoyl-cardiolipin synthase, EC 2.7.8.-
   2 Phosphatidylglycerol (14-methylpentadecanoyl, iso-C16) <-> cardiolipin (14-methyl-pentadecanoyl, iso-C16) + Glycerol  (cytosol)
   Genes: U1W_RS10130 or U1W_RS14195

28. isoheptadecanoyl-cardiolipin synthase, EC 2.7.8.-
   2 Phosphatidylglycerol (15-methyl-hexadecanoyl, iso-C17) <-> cardiolipin (15-methyl-hexadecanoyl, iso-C17) + Glycerol  (cytosol)
   Genes: U1W_RS14195 or U1W_RS10130

29. Glycerol Kinase, EC 2.7.1.30
   ATP + Glycerol -> ADP + Glycerol 3-phosphate + H+  (cytosol)
   Genes: U1W_RS10030

30. glycerol-3-phosphate acyltransferase (C12:0), EC 2.3.1.15
   Dodecanoyl-ACP (n-C12:0ACP) + Glycerol 3-phosphate -> 1-acyl-sn-glycerol 3-phosphate(2-) + acyl carrier protein  (cytosol)
   Genes: U1W_RS10300 and U1W_RS09675

31. 1-tetradecanoyl-sn-glycerol 3-phosphate O-acyltransferase (n-C12:0), EC 2.3.1.51
   1-acyl-sn-glycerol 3-phosphate(2-) + Dodecanoyl-ACP (n-C12:0ACP) -> acyl carrier protein + 1,2-didodecanoyl-sn-glycerol 3-phosphate  (cytosol)
   Genes: U1W_RS12125

32. CDP-diacylglycerol synthetase (n-C12:0), EC 2.7.7.41
   CTP + H+ + 1,2-didodecanoyl-sn-glycerol 3-phosphate -> CDP-1,2-didodecanoylglycerol + Diphosphate  (cytosol)
   Genes: U1W_RS09840

33. Phosphatidylglycerol synthase (n-C12:0), EC 2.7.8.5
   CDP-1,2-didodecanoylglycerol + Glycerol 3-phosphate -> CMP + H+ + Phosphatidylglycerophosphate (didodecanoyl, n-C12:0)  (cytosol)
   Genes: U1W_RS09950

34. Lysophospholipase L1 (2-acylglycerophosphotidate, n-C12:0), EC 3.1.1.5
   1-acyl-sn-glycerol 3-phosphate(2-) + H2O -> laurate + Glycerol 3-phosphate + H+  (cytosol)
   Genes: U1W_RS10040 or U1W_RS12305

35. glycerol-3-phosphate acyltransferase (C14:0), EC 2.3.1.15
   Glycerol 3-phosphate + Myristoyl-ACP (n-C14:0ACP) -> 1-tetradecanoyl-sn-glycerol 3-phosphate + acyl carrier protein  (cytosol)
   Genes: U1W_RS09675 and U1W_RS10300

36. 1-tetradecanoyl-sn-glycerol 3-phosphate O-acyltransferase (n-C14:0), EC 2.3.1.51
   1-tetradecanoyl-sn-glycerol 3-phosphate + Myristoyl-ACP (n-C14:0ACP) -> acyl carrier protein + 1,2-ditetradecanoyl-sn-glycerol 3-phosphate  (cytosol)
   Genes: U1W_RS12125

37. Lysophospholipase L1 (2-acylglycerophosphotidate, n-C14:0), EC 3.1.1.5
   1-tetradecanoyl-sn-glycerol 3-phosphate + H2O -> Glycerol 3-phosphate + H+ + tetradecanoate (n-C14:0)  (cytosol)
   Genes: U1W_RS10040 or U1W_RS12305

38. glycerol-3-phosphate acyltransferase (C14:1), EC 2.3.1.15
   Glycerol 3-phosphate + cis-tetradec-7-enoyl-[acyl-carrier protein] (n-C14:1) -> 1-tetradec-7-enoyl-sn-glycerol 3-phosphate + acyl carrier protein  (cytosol)
   Genes: U1W_RS10300 and U1W_RS09675

39. 1-tetradec-7-enoyl-sn-glycerol 3-phosphate O-acyltransferase (n-C14:1), EC 2.3.1.51
   1-tetradec-7-enoyl-sn-glycerol 3-phosphate + cis-tetradec-7-enoyl-[acyl-carrier protein] (n-C14:1) -> acyl carrier protein + 1,2-ditetradec-7-enoyl-sn-glycerol 3-phosphate  (cytosol)
   Genes: U1W_RS12125

40. CDP-diacylglycerol synthetase (n-C14:1), EC 2.7.7.41
   CTP + H+ + 1,2-ditetradec-7-enoyl-sn-glycerol 3-phosphate -> CDP-1,2-ditetradec-7-enoylglycerol + Diphosphate  (cytosol)
   Genes: U1W_RS09840

41. Phosphatidylglycerol synthase (n-C14:1), EC 2.7.8.5
   CDP-1,2-ditetradec-7-enoylglycerol + Glycerol 3-phosphate -> CMP + H+ + Phosphatidylglycerophosphate (ditetradec-7-enoyl, n-C14:1)  (cytosol)
   Genes: U1W_RS09950

42. Lysophospholipase L1 (2-acylglycerophosphotidate, n-C14:1), EC 3.1.1.5
   1-tetradec-7-enoyl-sn-glycerol 3-phosphate + H2O -> Glycerol 3-phosphate + H+ + tetradecenoate (n-C14:1)  (cytosol)
   Genes: U1W_RS10040 or U1W_RS12305

43. glycerol-3-phosphate acyltransferase (C16:0), EC 2.3.1.15
   Glycerol 3-phosphate + Palmitoyl-ACP (n-C16:0ACP) -> 1-hexadecanoyl-sn-glycerol 3-phosphate + acyl carrier protein  (cytosol)
   Genes: U1W_RS10300 and U1W_RS09675

44. palmitoyl-1-acylglycerol-3-phosphate O-acyltransferase, EC 2.3.1.51
   1-hexadecanoyl-sn-glycerol 3-phosphate + Palmitoyl-CoA (n-C16:0CoA) -> CoA + 1,2-dihexadecanoyl-sn-glycerol 3-phosphate  (cytosol)
   Genes: U1W_RS12125

45. CDP-diacylglycerol synthetase (n-C16:0), EC 2.7.7.41
   CTP + H+ + 1,2-dihexadecanoyl-sn-glycerol 3-phosphate -> CDP-1,2-dihexadecanoylglycerol + Diphosphate  (cytosol)
   Genes: U1W_RS09840

46. Phosphatidylglycerol synthase (n-C16:0), EC 2.7.8.5
   CDP-1,2-dihexadecanoylglycerol + Glycerol 3-phosphate -> CMP + H+ + Phosphatidylglycerophosphate (dihexadecanoyl, n-C16:0)  (cytosol)
   Genes: U1W_RS09950

47. 1-hexadecanoyl-sn-glycerol 3-phosphate O-acyltransferase (n-C16:0), EC 2.3.1.51
   1-hexadecanoyl-sn-glycerol 3-phosphate + Palmitoyl-ACP (n-C16:0ACP) -> acyl carrier protein + 1,2-dihexadecanoyl-sn-glycerol 3-phosphate  (cytosol)
   Genes: U1W_RS12125

48. Lysophospholipase L1 (2-acylglycerophosphotidate, n-C16:0), EC 3.1.1.5
   1-hexadecanoyl-sn-glycerol 3-phosphate + H2O -> Glycerol 3-phosphate + H+ + Hexadecanoate (n-C16:0)  (cytosol)
   Genes: U1W_RS10040 or U1W_RS12305

49. glycerol-3-phosphate acyltransferase (C16:1), EC 2.3.1.15
   Glycerol 3-phosphate + cis-hexadec-9-enoyl-[acyl-carrier protein] (n-C16:1) -> 1-hexadec-9-enoyl-sn-glycerol 3-phosphate + acyl carrier protein  (cytosol)
   Genes: U1W_RS10300 and U1W_RS09675

50. 1-hexadec-7-enoyl-sn-glycerol 3-phosphate O-acyltransferase (n-C16:1), EC 2.3.1.51
   1-hexadec-9-enoyl-sn-glycerol 3-phosphate + cis-hexadec-9-enoyl-[acyl-carrier protein] (n-C16:1) -> acyl carrier protein + 1,2-dihexadec-9-enoyl-sn-glycerol 3-phosphate  (cytosol)
   Genes: U1W_RS12125

51. CDP-diacylglycerol synthetase (n-C16:1), EC 2.7.7.41
   CTP + H+ + 1,2-dihexadec-9-enoyl-sn-glycerol 3-phosphate -> CDP-1,2-dihexadec-9-enoylglycerol + Diphosphate  (cytosol)
   Genes: U1W_RS09840

52. Phosphatidylglycerol synthase (n-C16:1), EC 2.7.8.5
   CDP-1,2-dihexadec-9-enoylglycerol + Glycerol 3-phosphate -> CMP + H+ + Phosphatidylglycerophosphate (dihexadec-9-enoyl, n-C16:1)  (cytosol)
   Genes: U1W_RS09950

53. Lysophospholipase L1 (2-acylglycerophosphotidate, n-C16:1), EC 3.1.1.5
   1-hexadec-9-enoyl-sn-glycerol 3-phosphate + H2O -> Glycerol 3-phosphate + H+ + Hexadecenoate (n-C16:1)  (cytosol)
   Genes: U1W_RS10040 or U1W_RS12305

54. glycerol-3-phosphate acyltransferase (C18:0), EC 2.3.1.15
   Glycerol 3-phosphate + Octadecanoyl-ACP (n-C18:0ACP) -> 1-octadecanoyl-sn-glycerol 3-phosphate + acyl carrier protein  (cytosol)
   Genes: U1W_RS09675 and U1W_RS10300

55. 1-octadecanoyl-sn-glycerol 3-phosphate O-acyltransferase (n-C18:0), EC 2.3.1.51
   1-octadecanoyl-sn-glycerol 3-phosphate + Octadecanoyl-ACP (n-C18:0ACP) -> acyl carrier protein + 1,2-dioctadecanoyl-sn-glycerol 3-phosphate  (cytosol)
   Genes: U1W_RS12125

56. Phosphatidate phosphatase (n-C18:0), EC 3.1.3.4
   H2O + 1,2-dioctadecanoyl-sn-glycerol 3-phosphate -> 1,2-Diacyl-sn-glycerol (dioctadecanoyl, n-C18:0) + phosphate  (cytosol)

57. diacylglycerol kinase (n-C18:0), EC 2.7.1.107
   1,2-Diacyl-sn-glycerol (dioctadecanoyl, n-C18:0) + ATP -> ADP + H+ + 1,2-dioctadecanoyl-sn-glycerol 3-phosphate  (cytosol)
   Genes: U1W_RS11340

58. Lysophospholipase L1 (2-acylglycerophosphotidate, n-C18:0), EC 3.1.1.5
   1-octadecanoyl-sn-glycerol 3-phosphate + H2O -> Glycerol 3-phosphate + H+ + octadecanoate (n-C18:0)  (cytosol)
   Genes: U1W_RS10040 or U1W_RS12305

59. glycerol-3-phosphate acyltransferase (C18:1), EC 2.3.1.15
   Glycerol 3-phosphate + cis-octadec-11-enoyl-[acyl-carrier protein] (n-C18:1) -> 1-octadec-11-enoyl-sn-glycerol 3-phosphate + acyl carrier protein  (cytosol)
   Genes: U1W_RS09675 and U1W_RS10300

60. 1-octadec-7-enoyl-sn-glycerol 3-phosphate O-acyltransferase (n-C18:1), EC 2.3.1.51
   1-octadec-11-enoyl-sn-glycerol 3-phosphate + cis-octadec-11-enoyl-[acyl-carrier protein] (n-C18:1) -> acyl carrier protein + 1,2-dioctadec-11-enoyl-sn-glycerol 3-phosphate  (cytosol)
   Genes: U1W_RS12125

61. CDP-diacylglycerol synthetase (n-C18:1), EC 2.7.7.41
   CTP + H+ + 1,2-dioctadec-11-enoyl-sn-glycerol 3-phosphate -> CDP-1,2-dioctadec-11-enoylglycerol + Diphosphate  (cytosol)
   Genes: U1W_RS09840

62. Phosphatidylglycerol synthase (n-C18:1), EC 2.7.8.5
   CDP-1,2-dioctadec-11-enoylglycerol + Glycerol 3-phosphate -> CMP + H+ + Phosphatidylglycerophosphate (dioctadec-11-enoyl, n-C18:1)  (cytosol)
   Genes: U1W_RS09950

63. Lysophospholipase L1 (2-acylglycerophosphotidate, n-C18:1), EC 3.1.1.5
   1-octadec-11-enoyl-sn-glycerol 3-phosphate + H2O -> Glycerol 3-phosphate + H+ + octadecenoate (n-C18:1)  (cytosol)
   Genes: U1W_RS12305 or U1W_RS10040

64. anteisopentadecanoyl-glycerol-3-phosphate O-acyltransferase, EC 2.3.1.15
   fa4coa,Anteiso-C15:0 CoA Anteisopentadecanoyl-CoA + Glycerol 3-phosphate + H+ -> 1-anteisopentadecanoyl-sn-glycerol 3-phosphate (12-methyl-tetradecanoyl, anteiso-C15) + CoA  (cytosol)
   Genes: U1W_RS09675 and U1W_RS10300

65. anteisopentadecanoyl-1-acylglycerol-3-phosphate O-acyltransferase, EC 2.3.1.51
   1-anteisopentadecanoyl-sn-glycerol 3-phosphate (12-methyl-tetradecanoyl, anteiso-C15) + fa4coa,Anteiso-C15:0 CoA Anteisopentadecanoyl-CoA -> CoA + H+ + 1,2-dianteisopentadecanoyl-sn-glycerol 3-phosphate (12-methyl-tetradecanoyl, anteiso-C15)  (cytosol)
   Genes: U1W_RS12125

66. anteisopentadecanoyl-phosphatidate cytidylyltransferase, EC 2.7.7.41
   CTP + H+ + 1,2-dianteisopentadecanoyl-sn-glycerol 3-phosphate (12-methyl-tetradecanoyl, anteiso-C15) -> CDP-1,2-dianteisopentadecanoylglycerol (12-methyl-tetradecanoyl, anteiso-C15) + Diphosphate  (cytosol)
   Genes: U1W_RS09840

67. anteisopentadecanoyl-CDPdiacylglycerolsn-glycerol-3-phosphate 3-phosphatidyltransferase, EC 2.7.8.5
   CDP-1,2-dianteisopentadecanoylglycerol (12-methyl-tetradecanoyl, anteiso-C15) + Glycerol 3-phosphate -> CMP + H+ + Phosphatidylglycerophosphate (12-methyl-tetradecanoyl, anteiso-C15)  (cytosol)
   Genes: U1W_RS09950

68. anteisoheptadecanoyl-glycerol-3-phosphate O-acyltransferase, EC 2.3.1.15
   fa12coa,Anteiso-C17:0 CoA Anteisoheptadecanoyl-CoA + Glycerol 3-phosphate -> 1-anteisoheptadecanoyl-sn-glycerol 3-phosphate (14-methyl-hexadecanoyl, anteiso-C17) + CoA  (cytosol)
   Genes: U1W_RS09675 and U1W_RS10300

69. anteisoheptadecanoyl-1-acylglycerol-3-phosphate O-acyltransferase, EC 2.3.1.51
   1-anteisoheptadecanoyl-sn-glycerol 3-phosphate (14-methyl-hexadecanoyl, anteiso-C17) + fa12coa,Anteiso-C17:0 CoA Anteisoheptadecanoyl-CoA -> CoA + 1,2-dianteisoheptadecanoyl-sn-glycerol 3-phosphate (14-methyl-hexadecanoyl, anteiso-C17)  (cytosol)
   Genes: U1W_RS12125

70. anteisoheptadecanoyl-phosphatidate cytidylyltransferase, EC 2.7.7.41
   CTP + H+ + 1,2-dianteisoheptadecanoyl-sn-glycerol 3-phosphate (14-methyl-hexadecanoyl, anteiso-C17) -> CDP-1,2-dianteisoheptadecanoylglycerol (14-methyl-hexadecanoyl, anteiso-C17) + Diphosphate  (cytosol)
   Genes: U1W_RS09840

71. anteisoheptadecanoyl-CDPdiacylglycerolsn-glycerol-3-phosphate 3-phosphatidyltransferase, EC 2.7.8.5
   CDP-1,2-dianteisoheptadecanoylglycerol (14-methyl-hexadecanoyl, anteiso-C17) + Glycerol 3-phosphate -> CMP + H+ + Phosphatidylglycerophosphate (14-methyl-hexadecanoyl, anteiso-C17)  (cytosol)
   Genes: U1W_RS09950

72. anteisoheptadecanoyl-Phosphatidylglycerophosphate phosphohydrolase, EC 3.1.3.27
   H2O + Phosphatidylglycerophosphate (14-methyl-hexadecanoyl, anteiso-C17) -> Phosphatidylglycerol (14-methyl-hexadecanoyl, anteiso-C17) + phosphate  (cytosol)

73. anteisoheptadecanoyl-CDPdiacylglycerol-serine O-phosphatidyltransferase, EC 2.7.8.8
   CDP-1,2-dianteisoheptadecanoylglycerol (14-methyl-hexadecanoyl, anteiso-C17) + L-serine -> CMP + H+ + Phosphatidylserine (14-methyl-hexadecanoyl, anteiso-C17)  (cytosol)

74. anteisoheptadecanoyl-phosphatidylserine decarboxylase, EC 4.1.1.65
   H+ + Phosphatidylserine (14-methyl-hexadecanoyl, anteiso-C17) -> CO2 + Phosphatidylethanolamine (14-methyl-hexadecanoyl, anteiso-C17)  (cytosol)

75. anteisoheptadecanoyl-phosphatidic acid phosphatase, EC 3.1.3.4
   H2O + 1,2-dianteisoheptadecanoyl-sn-glycerol 3-phosphate (14-methyl-hexadecanoyl, anteiso-C17) -> 1,2-Dianteisoheptadecanoyl-sn-glycerol + phosphate  (cytosol)

76. anteisoheptadecanoyl-UDP-glucosyltransferase (monoglucosyl)
   1,2-Dianteisoheptadecanoyl-sn-glycerol + UDPglucose <-> H+ + Monoglucosyl-1,2 dianteisoheptadecanoylglycerol + UDP  (cytosol)
   Genes: U1W_RS08625

77. anteisoheptadecanoyl-UDP-glucosyltransferase (diglucosyl)
   Monoglucosyl-1,2 dianteisoheptadecanoylglycerol + UDPglucose <-> Diglucosyl-1,2 dianteisoheptadecanoylglycerol + H+ + UDP  (cytosol)
   Genes: U1W_RS08625

78. anteisoheptadecanoyl-Diacylglycerol kinase, EC 2.7.1.107
   1,2-Dianteisoheptadecanoyl-sn-glycerol + ATP -> ADP + H+ + 1,2-dianteisoheptadecanoyl-sn-glycerol 3-phosphate (14-methyl-hexadecanoyl, anteiso-C17)  (cytosol)
   Genes: U1W_RS11340

79. isotetradecanoyl-glycerol-3-phosphate O-acyltransferase, EC 2.3.1.15
   Glycerol 3-phosphate + H+ + fa1coa,Iso-C14:0 CoA Isotetradecanoyl-CoA -> 1-isotetradecanoyl-sn-glycerol 3-phosphate (12-methyl-tridecanoyl, iso-C14) + CoA  (cytosol)
   Genes: U1W_RS09675 and U1W_RS10300

80. isotetradecanoyl-1-acylglycerol-3-phosphate O-acyltransferase, EC 2.3.1.51
   1-isotetradecanoyl-sn-glycerol 3-phosphate (12-methyl-tridecanoyl, iso-C14) + fa1coa,Iso-C14:0 CoA Isotetradecanoyl-CoA -> CoA + H+ + 1,2-diisotetradecanoyl-sn-glycerol 3-phosphate (12-methyl-tridecanoyl, iso-C14)  (cytosol)
   Genes: U1W_RS12125

81. isotetradecanoyl-phosphatidate cytidylyltransferase, EC 2.7.7.41
   CTP + H+ + 1,2-diisotetradecanoyl-sn-glycerol 3-phosphate (12-methyl-tridecanoyl, iso-C14) -> CDP-1,2-diisotetradecanoylglycerol (12-methyl-tridecanoyl, iso-C14) + Diphosphate  (cytosol)
   Genes: U1W_RS09840

82. isotetradecanoyl-CDPdiacylglycerolsn-glycerol-3-phosphate 3-phosphatidyltransferase, EC 2.7.8.5
   CDP-1,2-diisotetradecanoylglycerol (12-methyl-tridecanoyl, iso-C14) + Glycerol 3-phosphate -> CMP + H+ + Phosphatidylglycerophosphate (12-methyltridecanoyl, iso-C14)  (cytosol)
   Genes: U1W_RS09950

83. isopentadecanoyl-glycerol-3-phosphate O-acyltransferase, EC 2.3.1.15
   Glycerol 3-phosphate + H+ + fa3coa,Iso-C15:0 CoA Isopentadecanoyl-CoA -> 1-isopentadecanoyl-sn-glycerol 3-phosphate (13-methyl-tetradecanoyl, iso-C15) + CoA  (cytosol)
   Genes: U1W_RS10300 and U1W_RS09675

84. isopentadecanoyl-1-acylglycerol-3-phosphate O-acyltransferase, EC 2.3.1.51
   1-isopentadecanoyl-sn-glycerol 3-phosphate (13-methyl-tetradecanoyl, iso-C15) + fa3coa,Iso-C15:0 CoA Isopentadecanoyl-CoA -> CoA + H+ + 1,2-diisopentadecanoyl-sn-glycerol 3-phosphate (13-methyl-tetradecanoyl, iso-C15)  (cytosol)
   Genes: U1W_RS12125

85. isopentadecanoyl-phosphatidate cytidylyltransferase, EC 2.7.7.41
   CTP + H+ + 1,2-diisopentadecanoyl-sn-glycerol 3-phosphate (13-methyl-tetradecanoyl, iso-C15) -> CDP-1,2-diisopentadecanoylglycerol (13-methyl-tetradecanoyl, iso-C15) + Diphosphate  (cytosol)
   Genes: U1W_RS09840

86. isopentadecanoyl-CDPdiacylglycerolsn-glycerol-3-phosphate 3-phosphatidyltransferase, EC 2.7.8.5
   CDP-1,2-diisopentadecanoylglycerol (13-methyl-tetradecanoyl, iso-C15) + Glycerol 3-phosphate -> CMP + H+ + Phosphatidylglycerophosphate (13-methyltetradecanoyl, iso-C15)  (cytosol)
   Genes: U1W_RS09950

87. isohexadecanoyl-glycerol-3-phosphate O-acyltransferase, EC 2.3.1.15
   Glycerol 3-phosphate + H+ + fa6coa,Iso-C16:0 CoA Isohexadecanoyl-CoA -> 1-isohexadecanoyl-sn-glycerol 3-phosphate (14-methyl-pentadecanoyl, iso-C16) + CoA  (cytosol)
   Genes: U1W_RS09675 and U1W_RS10300

88. isohexadecanoyl-1-acylglycerol-3-phosphate O-acyltransferase, EC 2.3.1.51
   1-isohexadecanoyl-sn-glycerol 3-phosphate (14-methyl-pentadecanoyl, iso-C16) + fa6coa,Iso-C16:0 CoA Isohexadecanoyl-CoA -> CoA + H+ + 1,2-diisohexadecanoyl-sn-glycerol 3-phosphate (14-methyl-pentadecanoyl, iso-C16)  (cytosol)
   Genes: U1W_RS12125

89. isohexadecanoyl-phosphatidate cytidylyltransferase, EC 2.7.7.41
   CTP + H+ + 1,2-diisohexadecanoyl-sn-glycerol 3-phosphate (14-methyl-pentadecanoyl, iso-C16) -> CDP-1,2-diisohexadecanoylglycerol (14-methyl-pentadecanoyl, iso-C16) + Diphosphate  (cytosol)
   Genes: U1W_RS09840

90. isohexadecanoyl-CDPdiacylglycerolsn-glycerol-3-phosphate 3-phosphatidyltransferase, EC 2.7.8.5
   CDP-1,2-diisohexadecanoylglycerol (14-methyl-pentadecanoyl, iso-C16) + Glycerol 3-phosphate -> CMP + H+ + Phosphatidylglycerophosphate (14-methylpentadecanoyl, iso-C16)  (cytosol)
   Genes: U1W_RS09950

91. isoheptadecanoyl-glycerol-3-phosphate O-acyltransferase, EC 2.3.1.15
   Glycerol 3-phosphate + fa11coa, Iso-C17:0 CoA Isoheptadecanoyl-CoA -> 1-isoheptadecanoyl-sn-glycerol 3-phosphate (15-methyl-hexadecanoyl, iso-C17) + CoA  (cytosol)
   Genes: U1W_RS09675 and U1W_RS10300

92. isoheptadecanoyl-1-acylglycerol-3-phosphate O-acyltransferase, EC 2.3.1.51
   1-isoheptadecanoyl-sn-glycerol 3-phosphate (15-methyl-hexadecanoyl, iso-C17) + fa11coa, Iso-C17:0 CoA Isoheptadecanoyl-CoA -> CoA + 1,2-diisoheptadecanoyl-sn-glycerol 3-phosphate (15-methyl-hexadecanoyl, iso-C17)  (cytosol)
   Genes: U1W_RS12125

93. isoheptadecanoyl-phosphatidate cytidylyltransferase, EC 2.7.7.41
   CTP + H+ + 1,2-diisoheptadecanoyl-sn-glycerol 3-phosphate (15-methyl-hexadecanoyl, iso-C17) -> CDP-1,2-diisoheptadecanoylglycerol (15-methyl-hexadecanoyl, iso-C17) + Diphosphate  (cytosol)
   Genes: U1W_RS09840

94. isoheptadecanoyl-CDPdiacylglycerolsn-glycerol-3-phosphate 3-phosphatidyltransferase, EC 2.7.8.5
   CDP-1,2-diisoheptadecanoylglycerol (15-methyl-hexadecanoyl, iso-C17) + Glycerol 3-phosphate -> CMP + H+ + Phosphatidylglycerophosphate (15-methyl-hexadecanoyl, iso-C17)  (cytosol)
   Genes: U1W_RS09950

95. isoheptadecanoyl-Phosphatidylglycerophosphate phosphohydrolase, EC 3.1.3.27
   H2O + Phosphatidylglycerophosphate (15-methyl-hexadecanoyl, iso-C17) -> Phosphatidylglycerol (15-methyl-hexadecanoyl, iso-C17) + phosphate  (cytosol)

96. isoheptadecanoyl-CDPdiacylglycerol-serine O-phosphatidyltransferase, EC 2.7.8.8
   CDP-1,2-diisoheptadecanoylglycerol (15-methyl-hexadecanoyl, iso-C17) + L-serine -> CMP + H+ + Phosphatidylserine (15-methyl-hexadecanoyl, iso-C17)  (cytosol)

97. isoheptadecanoyl-phosphatidylserine decarboxylase, EC 4.1.1.65
   H+ + Phosphatidylserine (15-methyl-hexadecanoyl, iso-C17) -> CO2 + Phosphatidylethanolamine (15-methyl-hexadecanoyl, iso-C17)  (cytosol)

98. isoheptadecanoyl-phosphatidic acid phosphatase, EC 3.1.3.4
   H2O + 1,2-diisoheptadecanoyl-sn-glycerol 3-phosphate (15-methyl-hexadecanoyl, iso-C17) -> 1,2-Diisoheptadecanoyl-sn-glycerol + phosphate  (cytosol)

99. isoheptadecanoyl-Diacylglycerol kinase, EC 2.7.1.107
   1,2-Diisoheptadecanoyl-sn-glycerol + ATP -> ADP + H+ + 1,2-diisoheptadecanoyl-sn-glycerol 3-phosphate (15-methyl-hexadecanoyl, iso-C17)  (cytosol)
   Genes: U1W_RS11340

100. glycerol-3-phosphate cytidylyltransferase, EC 2.7.7.39
   CTP + Glycerol 3-phosphate + H+ -> CDPglycerol + Diphosphate  (cytosol)
   Genes: U1W_RS06925

101. Glycerol-3-Phosphate Dehydrogenase (NAD), EC 1.1.1.94
   Glycerol 3-phosphate + NAD+ <-> Dihydroxyacetone phosphate + H+ + NADH  (cytosol)
   Genes: U1W_RS10880

102. Alkaline Phosphatase, EC 3.1.3.1
   Dihydroxyacetone phosphate + H2O -> glycerone + phosphate  (cytosol)
   Genes: U1W_RS16835

103. glycerol-3-phosphate dehydrogenase (NADP), EC 1.1.1.94
   Glycerol 3-phosphate + NADP+ -> Dihydroxyacetone phosphate + H+ + NADPH  (cytosol)
   Genes: U1W_RS10880

104. glycerol-3-phosphate dehydrogenase (ubiquinone-8), EC 1.1.99.5
   Glycerol 3-phosphate + Ubiquinone-8 -> Dihydroxyacetone phosphate + Ubiquinol-8  (cytosol)
   Genes: U1W_RS10035

105. glycerol-3-phosphate dehydrogenase (menaquinone-8), EC 1.1.99.5
   Glycerol 3-phosphate + Menaquinone 8 -> Dihydroxyacetone phosphate + Menaquinol 8  (cytosol)
   Genes: U1W_RS10035

106. glycerol-3-phosphate dehydrogenase (demethylmenaquinone-8), EC 1.1.99.5
   2-Demethylmenaquinone 8 + Glycerol 3-phosphate -> 2-Demethylmenaquinol 8 + Dihydroxyacetone phosphate  (cytosol)
   Genes: U1W_RS10035

107. glycerol 3 phosphate dehydrogenase FAD irreversible
   FAD + Glycerol 3-phosphate -> Dihydroxyacetone phosphate + FADH2  (cytosol)
   Genes: U1W_RS10035

108. Phosphatidylserine syntase (n-C18:0), EC 2.7.8.8
   CDP-1,2-dioctadecanoylglycerol + L-serine -> CMP + H+ + phosphatidylserine (dioctadecanoyl, n-C18:0)  (cytosol)

109. Phosphatidylserine decarboxylase (n-C18:0), EC 4.1.1.65
   H+ + phosphatidylserine (dioctadecanoyl, n-C18:0) -> CO2 + phosphatidylethanolamine (dioctadecanoyl, n-C18:0)  (cytosol)

110. anteisopentadecanoyl-UDP-glucosyltransferase (monoglucosyl)
   1,2-Dianteisopentadecanoyl-sn-glycerol + UDPglucose <-> H+ + Monoglucosyl-1,2 dianteisopentadecanoylglycerol + UDP  (cytosol)
   Genes: U1W_RS08625

111. anteisopentadecanoyl-UDP-glucosyltransferase (diglucosyl)
   Monoglucosyl-1,2 dianteisopentadecanoylglycerol + UDPglucose <-> Diglucosyl-1,2 dianteisopentadecanoylglycerol + H+ + UDP  (cytosol)
   Genes: U1W_RS08625

112. 6-carboxyhexanoate-CoA ligase, EC 6.2.1.14
   ATP + CoA + Pimelate -> AMP + Pimeloyl-CoA + Diphosphate  (cytosol)

113. diacylglycerol kinase (n-C12:0), EC 2.7.1.107
   1,2-Diacyl-sn-glycerol (didodecanoyl, n-C12:0) + ATP -> ADP + H+ + 1,2-didodecanoyl-sn-glycerol 3-phosphate  (cytosol)
   Genes: U1W_RS11340

114. diacylglycerol kinase (n-C14:0), EC 2.7.1.107
   1,2-Diacyl-sn-glycerol (ditetradecanoyl, n-C14:0) + ATP -> ADP + H+ + 1,2-ditetradecanoyl-sn-glycerol 3-phosphate  (cytosol)
   Genes: U1W_RS11340

115. diacylglycerol kinase (n-C14:1), EC 2.7.1.107
   1,2-Diacyl-sn-glycerol (ditetradec-7-enoyl, n-C14:1) + ATP -> ADP + H+ + 1,2-ditetradec-7-enoyl-sn-glycerol 3-phosphate  (cytosol)
   Genes: U1W_RS11340

116. diacylglycerol kinase (n-C16:0), EC 2.7.1.107
   1,2-Diacyl-sn-glycerol (dihexadecanoyl, n-C16:0) + ATP -> ADP + H+ + 1,2-dihexadecanoyl-sn-glycerol 3-phosphate  (cytosol)
   Genes: U1W_RS11340

117. diacylglycerol kinase (n-C16:1), EC 2.7.1.107
   1,2-Diacyl-sn-glycerol (dihexadec-9-enoyl, n-C16:1) + ATP -> ADP + H+ + 1,2-dihexadec-9-enoyl-sn-glycerol 3-phosphate  (cytosol)
   Genes: U1W_RS11340

118. diacylglycerol kinase (n-C18:1), EC 2.7.1.107
   1,2-Diacyl-sn-glycerol (dioctadec-11-enoyl, n-C18:1) + ATP -> ADP + H+ + 1,2-dioctadec-11-enoyl-sn-glycerol 3-phosphate  (cytosol)
   Genes: U1W_RS11340

119. Glycerophosphodiester Phosphodiesterase (Glycerophosphocholine), EC 3.1.4.2, 3.1.4.46
   sn-Glycero-3-phosphocholine + H2O -> Choline + Glycerol 3-phosphate + H+  (cytosol)
   Genes: (U1W_RS09130 or U1W_RS17435) or (U1W_RS12095 or U1W_RS08345 or U1W_RS04960)

120. anteisopentadecanoyl-Diacylglycerol kinase, EC 2.7.1.107
   1,2-Dianteisopentadecanoyl-sn-glycerol + ATP -> ADP + H+ + 1,2-dianteisopentadecanoyl-sn-glycerol 3-phosphate (12-methyl-tetradecanoyl, anteiso-C15)  (cytosol)
   Genes: U1W_RS11340

121. isohexadecanoyl-Diacylglycerol kinase, EC 2.7.1.107
   1,2-Diisohexadecanoyl-sn-glycerol + ATP -> ADP + H+ + 1,2-diisohexadecanoyl-sn-glycerol 3-phosphate (14-methyl-pentadecanoyl, iso-C16)  (cytosol)
   Genes: U1W_RS11340

122. isopentadecanoyl-Diacylglycerol kinase, EC 2.7.1.107
   1,2-Diisopentadecanoyl-sn-glycerol + ATP -> ADP + H+ + 1,2-diisopentadecanoyl-sn-glycerol 3-phosphate (13-methyl-tetradecanoyl, iso-C15)  (cytosol)
   Genes: U1W_RS11340

123. isotetradecanoyl-Diacylglycerol kinase, EC 2.7.1.107
   1,2-Diisotetradecanoyl-sn-glycerol + ATP -> ADP + H+ + 1,2-diisotetradecanoyl-sn-glycerol 3-phosphate (12-methyl-tridecanoyl, iso-C14)  (cytosol)
   Genes: U1W_RS11340

124. Lysophospholipase L1 (2-acylglycerophosphoethanolamine, n-C12:0), EC 3.1.1.5
   1-Acyl-sn-glycero-3-phosphoethanolamine (n-C12:0) + H2O -> laurate + sn-Glycero-3-phosphoethanolamine + H+  (cytosol)
   Genes: U1W_RS12305 or U1W_RS10040

125. Glycerophosphodiester phosphodiesterase (Glycerophosphoethanolamine), EC 3.1.4.46
   sn-Glycero-3-phosphoethanolamine + H2O -> Ethanolamine + Glycerol 3-phosphate + H+  (cytosol)
   Genes: (U1W_RS09130 or U1W_RS17435) or (U1W_RS08345 or U1W_RS04960 or U1W_RS12095)

126. Lysophospholipase L1 (2-acylglycerophosphoethanolamine, n-C14:0), EC 3.1.1.5
   1-Acyl-sn-glycero-3-phosphoethanolamine (n-C14:0) + H2O -> sn-Glycero-3-phosphoethanolamine + H+ + tetradecanoate (n-C14:0)  (cytosol)
   Genes: U1W_RS10040 or U1W_RS12305

127. Lysophospholipase L1 (2-acylglycerophosphoethanolamine, n-C14:1), EC 3.1.1.5
   1-Acyl-sn-glycero-3-phosphoethanolamine (n-C14:1) + H2O -> sn-Glycero-3-phosphoethanolamine + H+ + tetradecenoate (n-C14:1)  (cytosol)
   Genes: U1W_RS10040 or U1W_RS12305

128. Lysophospholipase L1 (2-acylglycerophosphoethanolamine, n-C16:0), EC 3.1.1.5
   1-Acyl-sn-glycero-3-phosphoethanolamine (n-C16:0) + H2O -> sn-Glycero-3-phosphoethanolamine + H+ + Hexadecanoate (n-C16:0)  (cytosol)
   Genes: U1W_RS10040 or U1W_RS12305

129. Lysophospholipase L1 (2-acylglycerophosphoethanolamine, n-C16:1), EC 3.1.1.5
   1-Acyl-sn-glycero-3-phosphoethanolamine (n-C16:1) + H2O -> sn-Glycero-3-phosphoethanolamine + H+ + Hexadecenoate (n-C16:1)  (cytosol)
   Genes: U1W_RS12305 or U1W_RS10040

130. Lysophospholipase L1 (2-acylglycerophosphoethanolamine, n-C18:0), EC 3.1.1.5
   1-Acyl-sn-glycero-3-phosphoethanolamine (n-C18:0) + H2O -> sn-Glycero-3-phosphoethanolamine + H+ + octadecanoate (n-C18:0)  (cytosol)
   Genes: U1W_RS12305 or U1W_RS10040

131. Lysophospholipase L1 (2-acylglycerophosphoethanolamine, n-C18:1), EC 3.1.1.5
   1-Acyl-sn-glycero-3-phosphoethanolamine (n-C18:1) + H2O -> sn-Glycero-3-phosphoethanolamine + H+ + octadecenoate (n-C18:1)  (cytosol)
   Genes: U1W_RS12305 or U1W_RS10040

132. Lysophospholipase L1 (2-acylglycerophosphoglycerol, n-C12:0), EC 3.1.1.5
   1-Acyl-sn-glycero-3-phosphoglycerol (n-C12:0) + H2O -> laurate + Glycerophosphoglycerol + H+  (cytosol)
   Genes: U1W_RS10040 or U1W_RS12305

133. Glycerophosphodiester phosphodiesterase (Glycerophosphoglycerol), EC 3.1.4.46
   Glycerophosphoglycerol + H2O -> Glycerol 3-phosphate + Glycerol + H+  (cytosol)
   Genes: (U1W_RS17435 or U1W_RS09130) or (U1W_RS12095 or U1W_RS04960 or U1W_RS08345)

134. Lysophospholipase L1 (2-acylglycerophosphoglycerol, n-C14:0), EC 3.1.1.5
   1-Acyl-sn-glycero-3-phosphoglycerol (n-C14:0) + H2O -> Glycerophosphoglycerol + H+ + tetradecanoate (n-C14:0)  (cytosol)
   Genes: U1W_RS10040 or U1W_RS12305

135. Lysophospholipase L1 (2-acylglycerophosphoglycerol, n-C14:1), EC 3.1.1.5
   1-Acyl-sn-glycero-3-phosphoglycerol (n-C14:1) + H2O -> Glycerophosphoglycerol + H+ + tetradecenoate (n-C14:1)  (cytosol)
   Genes: U1W_RS12305 or U1W_RS10040

136. Lysophospholipase L1 (2-acylglycerophosphoglycerol, n-C16:0), EC 3.1.1.5
   1-Acyl-sn-glycero-3-phosphoglycerol (n-C16:0) + H2O -> Glycerophosphoglycerol + H+ + Hexadecanoate (n-C16:0)  (cytosol)
   Genes: U1W_RS10040 or U1W_RS12305

137. Lysophospholipase L1 (2-acylglycerophosphoglycerol, n-C16:1), EC 3.1.1.5
   1-Acyl-sn-glycero-3-phosphoglycerol (n-C16:1) + H2O -> Glycerophosphoglycerol + H+ + Hexadecenoate (n-C16:1)  (cytosol)
   Genes: U1W_RS12305 or U1W_RS10040

138. Lysophospholipase L1 (2-acylglycerophosphoglycerol, n-C18:0), EC 3.1.1.5
   1-Acyl-sn-glycero-3-phosphoglycerol (n-C18:0) + H2O -> Glycerophosphoglycerol + H+ + octadecanoate (n-C18:0)  (cytosol)
   Genes: U1W_RS10040 or U1W_RS12305

139. Lysophospholipase L1 (2-acylglycerophosphoglycerol, n-C18:1), EC 3.1.1.5
   1-Acyl-sn-glycero-3-phosphoglycerol (n-C18:1) + H2O -> Glycerophosphoglycerol + H+ + octadecenoate (n-C18:1)  (cytosol)
   Genes: U1W_RS12305 or U1W_RS10040

140. Lysophospholipase L2 (2-acylglycerophosphotidate, n-C12:0), EC 3.1.1.5
   2-dodecanoyl-sn-glycerol 3-phosphate + H2O -> laurate + Glycerol 3-phosphate + 2 H+  (cytosol)
   Genes: U1W_RS12305 or U1W_RS10040

141. Lysophospholipase L2 (2-acylglycerophosphotidate, n-C14:0), EC 3.1.1.5
   2-tetradecanoyl-sn-glycerol 3-phosphate + H2O -> Glycerol 3-phosphate + 2 H+ + tetradecanoate (n-C14:0)  (cytosol)
   Genes: U1W_RS12305 or U1W_RS10040

142. Lysophospholipase L2 (2-acylglycerophosphotidate, n-C14:1), EC 3.1.1.5
   2-tetradec-7-enoyl-sn-glycerol 3-phosphate + H2O -> Glycerol 3-phosphate + 2 H+ + tetradecenoate (n-C14:1)  (cytosol)
   Genes: U1W_RS12305 or U1W_RS10040

143. Lysophospholipase L2 (2-acylglycerophosphotidate, n-C16:0), EC 3.1.1.5
   2-hexadecanoyl-sn-glycerol 3-phosphate + H2O -> Glycerol 3-phosphate + 2 H+ + Hexadecanoate (n-C16:0)  (cytosol)
   Genes: U1W_RS10040 or U1W_RS12305

144. Lysophospholipase L2 (2-acylglycerophosphotidate, n-C16:1), EC 3.1.1.5
   2-hexadec-9-enoyl-sn-glycerol 3-phosphate + H2O -> Glycerol 3-phosphate + 2 H+ + Hexadecenoate (n-C16:1)  (cytosol)
   Genes: U1W_RS10040 or U1W_RS12305

145. Lysophospholipase L2 (2-acylglycerophosphotidate, n-C18:0), EC 3.1.1.5
   2-octadecanoyl-sn-glycerol 3-phosphate + H2O -> Glycerol 3-phosphate + 2 H+ + octadecanoate (n-C18:0)  (cytosol)
   Genes: U1W_RS10040 or U1W_RS12305

146. Lysophospholipase L2 (2-acylglycerophosphotidate, n-C18:1), EC 3.1.1.5
   2-octadec-11-enoyl-sn-glycerol 3-phosphate + H2O -> Glycerol 3-phosphate + 2 H+ + octadecenoate (n-C18:1)  (cytosol)
   Genes: U1W_RS12305 or U1W_RS10040

147. Lysophospholipase L2 (2-acylglycerophosphoethanolamine, n-C12:0), EC 3.1.1.5
   2-Acyl-sn-glycero-3-phosphoethanolamine (n-C12:0) + H2O -> laurate + sn-Glycero-3-phosphoethanolamine + H+  (cytosol)
   Genes: U1W_RS12305 or U1W_RS10040

148. Lysophospholipase L2 (2-acylglycerophosphoethanolamine, n-C14:0), EC 3.1.1.5
   2-Acyl-sn-glycero-3-phosphoethanolamine (n-C14:0) + H2O -> sn-Glycero-3-phosphoethanolamine + H+ + tetradecanoate (n-C14:0)  (cytosol)
   Genes: U1W_RS12305 or U1W_RS10040

149. Lysophospholipase L2 (2-acylglycerophosphoethanolamine, n-C14:1), EC 3.1.1.5
   2-Acyl-sn-glycero-3-phosphoethanolamine (n-C14:1) + H2O -> sn-Glycero-3-phosphoethanolamine + H+ + tetradecenoate (n-C14:1)  (cytosol)
   Genes: U1W_RS12305 or U1W_RS10040

150. Lysophospholipase L2 (2-acylglycerophosphoethanolamine, n-C16:0), EC 3.1.1.5
   2-Acyl-sn-glycero-3-phosphoethanolamine (n-C16:0) + H2O -> sn-Glycero-3-phosphoethanolamine + H+ + Hexadecanoate (n-C16:0)  (cytosol)
   Genes: U1W_RS10040 or U1W_RS12305

151. Lysophospholipase L2 (2-acylglycerophosphoethanolamine, n-C16:1), EC 3.1.1.5
   2-Acyl-sn-glycero-3-phosphoethanolamine (n-C16:1) + H2O -> sn-Glycero-3-phosphoethanolamine + H+ + Hexadecenoate (n-C16:1)  (cytosol)
   Genes: U1W_RS10040 or U1W_RS12305

152. Lysophospholipase L2 (2-acylglycerophosphoethanolamine, n-C18:0), EC 3.1.1.5
   2-Acyl-sn-glycero-3-phosphoethanolamine (n-C18:0) + H2O -> sn-Glycero-3-phosphoethanolamine + H+ + octadecanoate (n-C18:0)  (cytosol)
   Genes: U1W_RS10040 or U1W_RS12305

153. Lysophospholipase L2 (2-acylglycerophosphoethanolamine, n-C18:1), EC 3.1.1.5
   2-Acyl-sn-glycero-3-phosphoethanolamine (n-C18:1) + H2O -> sn-Glycero-3-phosphoethanolamine + H+ + octadecenoate (n-C18:1)  (cytosol)
   Genes: U1W_RS10040 or U1W_RS12305

154. Lysophospholipase L2 (2-acylglycerophosphoglycerol, n-C12:0), EC 3.1.1.5
   2-Acyl-sn-glycero-3-phosphoglycerol (n-C12:0) + H2O -> laurate + Glycerophosphoglycerol + H+  (cytosol)
   Genes: U1W_RS12305 or U1W_RS10040

155. Lysophospholipase L2 (2-acylglycerophosphoglycerol, n-C14:0), EC 3.1.1.5
   2-Acyl-sn-glycero-3-phosphoglycerol (n-C14:0) + H2O -> Glycerophosphoglycerol + H+ + tetradecanoate (n-C14:0)  (cytosol)
   Genes: U1W_RS12305 or U1W_RS10040

156. Lysophospholipase L2 (2-acylglycerophosphoglycerol, n-C14:1), EC 3.1.1.5
   2-Acyl-sn-glycero-3-phosphoglycerol (n-C14:1) + H2O -> Glycerophosphoglycerol + H+ + tetradecenoate (n-C14:1)  (cytosol)
   Genes: U1W_RS10040 or U1W_RS12305

157. Lysophospholipase L2 (2-acylglycerophosphoglycerol, n-C16:0), EC 3.1.1.5
   2-Acyl-sn-glycero-3-phosphoglycerol (n-C16:0) + H2O -> Glycerophosphoglycerol + H+ + Hexadecanoate (n-C16:0)  (cytosol)
   Genes: U1W_RS12305 or U1W_RS10040

158. Lysophospholipase L2 (2-acylglycerophosphoglycerol, n-C16:1), EC 3.1.1.5
   2-Acyl-sn-glycero-3-phosphoglycerol (n-C16:1) + H2O -> Glycerophosphoglycerol + H+ + Hexadecenoate (n-C16:1)  (cytosol)
   Genes: U1W_RS10040 or U1W_RS12305

159. Lysophospholipase L2 (2-acylglycerophosphoglycerol, n-C18:0), EC 3.1.1.5
   2-Acyl-sn-glycero-3-phosphoglycerol (n-C18:0) + H2O -> Glycerophosphoglycerol + H+ + octadecanoate (n-C18:0)  (cytosol)
   Genes: U1W_RS12305 or U1W_RS10040

160. Lysophospholipase L2 (2-acylglycerophosphoglycerol, n-C18:1), EC 3.1.1.5
   2-Acyl-sn-glycero-3-phosphoglycerol (n-C18:1) + H2O -> Glycerophosphoglycerol + H+ + octadecenoate (n-C18:1)  (cytosol)
   Genes: U1W_RS12305 or U1W_RS10040

Subsystem: Glycerophospholipid metabolism